AGORA2 Enterococcus faecalis ERV31: Glycine, serine, alanine, and threonine metabolism
Organism: Enterococcus faecalis ERV31
13 reactions and 18 genes.

reaction | equation | compartment | EC | gene rule | PMID
aspartate kinase, irreversible | L-aspartate + ATP => 4-Phospho-L-aspartate + ADP | cytosol | - | 1134789.3.2397.peg | -
aspartate-semialdehyde dehydrogenase | L-Aspartate 4-semialdehyde + Nicotinamide adenine dinucleotide phosphate + hydrogenphosphate <=> 4-Phospho-L-aspartate + proton + Nicotinamide adenine dinucleotide phosphate - reduced | cytosol | 1.2.1.11 | 1134789.3.2848_2.peg | -
choline dehydrogenase | Choline + Nicotinamide adenine dinucleotide => betaine aldehyde + proton + Nicotinamide adenine dinucleotide - reduced | cytosol | 1.1.1.-, 1.1.1.1 | WP_002382342.1 or HMPREF1332_RS06135 or WP_002359028.1 or HMPREF1332_RS07030 or HMPREF1332_RS01115 | -
L-Serine hydro-lyase (adding homocysteine) | Hydrogen sulfide + L-serine => L-cysteine + Water | cytosol | - | HMPREF1332_RS03890 | -
glycine cleavage complex | S-Aminomethyldihydrolipoylprotein + 5,6,7,8-Tetrahydrofolate => Dihydrolipolprotein + 5,10-Methylenetetrahydrofolate + Ammonium | cytosol | 2.1.2.10 | (unknown gene and HMPREF1332_RS02155) or (WP_002369276.1 or HMPREF1332_RS06820) | -
glycine-cleavage complex | Dihydrolipolprotein + Nicotinamide adenine dinucleotide => proton + Lipoylprotein + Nicotinamide adenine dinucleotide - reduced | cytosol | 1.8.1.4 | (unknown gene and HMPREF1332_RS02155) or unknown genes and HMPREF1332_RS02155) | -
glycine hydroxymethyltransferase | L-serine + 5,6,7,8-Tetrahydrofolate => Glycine + Water + 5,10-Methylenetetrahydrofolate | cytosol | - | 1134789.3.1781.peg | -
homoserine dehydrogenase (NADH) | L-homoserine + Nicotinamide adenine dinucleotide <=> L-Aspartate 4-semialdehyde + proton + Nicotinamide adenine dinucleotide - reduced | cytosol | 1.1.1.3 | 1134789.3.501.peg | -
homoserine dehydrogenase (NADPH) | L-homoserine + Nicotinamide adenine dinucleotide phosphate <=> L-Aspartate 4-semialdehyde + proton + Nicotinamide adenine dinucleotide phosphate - reduced | cytosol | 1.1.1.3 | 1134789.3.501.peg | -
homoserine kinase | ATP + L-homoserine => ADP + proton + O-phosphonato-L-homoserine(2-) | cytosol | 2.7.1.39 | 1134789.3.503_6.peg | -
Threonine Synthase | Water + O-phosphonato-L-homoserine(2-) => hydrogenphosphate + L-threonine | cytosol | 4.2.3.1 | 1134789.3.502.peg | -
3-Phospho-D-glycerateNAD+ 2-oxidoreductase | 3-Phospho-D-glycerate + Nicotinamide adenine dinucleotide <=> 3-phosphonatooxypyruvate(3-) + proton + Nicotinamide adenine dinucleotide - reduced | cytosol | 1.1.1.95 | 1134789.3.1464.peg or 1134789.3.166.peg | -
serine-pyruvate aminotransferase | Pyruvate + L-serine <=> L-alanine + 3-hydroxypyruvate | cytosol | 2.6.1.51 | HMPREF1332_RS10525 and HMPREF1332_RS10525 | -

Genes: 1134789.3.2848_2.peg, 1134789.3.2397.peg, WP_002382342.1, HMPREF1332_RS06135, WP_002359028.1, HMPREF1332_RS07030, HMPREF1332_RS01115, HMPREF1332_RS03890, HMPREF1332_RS02155, WP_002369276.1, HMPREF1332_RS06820, 1134789.3.1781.peg, 1134789.3.501.peg, 1134789.3.503_6.peg, 1134789.3.1464.peg, 1134789.3.166.peg, HMPREF1332_RS10525, 1134789.3.502.peg